Cardiolipin Biosynthesis CL(10:0/12:0/i-18:0/i-18:0) (SMP0176912, PW178604)

Organism: Homo sapiens
Category: Metabolic

Description:
Cardiolipin (CL) is an important component of the inner mitochondrial membrane where it constitutes about 20% of the total lipid composition. It is essential for the optimal function of numerous enzymes that are involved in mitochondrial energy metabolism (Wikipedia). Cardiolipin biosynthesis occurs mainly in the mitochondria, but there also exists an alternative synthesis route for CDP-diacylglycerol that takes place in the endoplasmic reticulum. This second route may supplement this pathway. All membrane-localized enzymes are coloured dark green in the image. First, dihydroxyacetone phosphate (or glycerone phosphate) from glycolysis is used by the cytosolic enzyme glycerol-3-phosphate dehydrogenase [NAD(+)] to synthesize sn-glycerol 3-phosphate. Second, the mitochondrial outer membrane enzyme glycerol-3-phosphate acyltransferase esterifies an acyl-group to the sn-1 position of sn-glycerol 3-phosphate to form 1-acyl-sn-glycerol 3-phosphate (lysophosphatidic acid or LPA). Third, the enzyme 1-acyl-sn-glycerol-3-phosphate acyltransferase converts LPA into phosphatidic acid (PA or 1,2-diacyl-sn-glycerol 3-phosphate) by esterifying an acyl-group to the sn-2 position of the glycerol backbone. PA is then transferred to the inner mitochondrial membrane to continue cardiolipin synthesis. Fourth, magnesium-dependent phosphatidate cytidylyltransferase catalyzes the conversion of PA into CDP-diacylglycerol. Fifth, CDP-diacylglycerol--glycerol-3-phosphate 3-phosphatidyltransferase synthesizes phosphatidylglycerophosphate (PGP). Sixth, phosphatidylglycerophosphatase and protein-tyrosine phosphatase dephosphorylates PGP to form phosphatidylglycerol (PG). Last, cardiolipin synthase catalyzes the synthesis of cardiolipin by transferring a phosphatidyl group from a second CDP-diacylglycerol to PG. It requires a divalent metal cation cofactor.

Reactions among these elements:
1. Dihydroxyacetone phosphate + NADH => Glycerol 3-phosphate + NAD; enzyme: Glycerol-3-phosphate dehydrogenase [NAD(+)], cytoplasmic (GPD1)
2. Decanoyl-CoA + Glycerol 3-phosphate => Coenzyme A + LysoPA(10:0/0:0); enzyme: Glycerol-3-phosphate acyltransferase (GPAM), glycerol-3-phosphate acyltransferase
3. LysoPA(10:0/0:0) + Lauroyl-CoA => Coenzyme A + PA(10:0/12:0); enzyme: 1-Acyl-sn-glycerol-3-phosphate acyltransferase epsilon

Proteins:
Glycerol-3-phosphate dehydrogenase [NAD(+)], cytoplasmic (GPD1, P21695); 1-Acyl-sn-glycerol-3-phosphate acyltransferase epsilon (AGPAT5, Q9NUQ2); Phosphatidate cytidylyltransferase 2 (CDS2, O95674); CDP-diacylglycerol--glycerol-3-phosphate 3-phosphatidyltransferase, mitochondrial (PGS1, Q32NB8); Phosphatidylglycerophosphatase and protein-tyrosine phosphatase 1 (PTPMT1, Q8WUK0); Cardiolipin synthase (CRLS1, Q9UJA2); Glycerol-3-phosphate acyltransferase

Genes in the diagram:
GPAM

Metabolites:
CDP-DG(10:0/12:0); CDP-DG(i-18:0/i-18:0); Coenzyme A; Cytidine monophosphate; Cytidine triphosphate; Decanoyl-CoA; Dihydroxyacetone phosphate; Glycerol 3-phosphate; Hydrogen Ion; Lauroyl-CoA; LysoPA(10:0/0:0); NAD; NADH; PA(10:0/12:0); PG(16:0/16:0); PGP(10:0/12:0); Phosphate; Pyrophosphate; Water

References:
PMID 16678169, PMID 21173190, PMID 22409430, PMID 16460752, PMID 24549054, PMID 7772607, PMID 14702039, PMID 17974005